AGORA2 Streptococcus pneumoniae MNZ37: Propanoate metabolism
Organism: Streptococcus pneumoniae MNZ37
3 reactions and 4 genes.

1. 2-Oxobutanoate formate lyase (OBTFL), EC 2.3.1.54
   2-Oxobutanoate + CoA -> Formate + Propanoyl-CoA  (cytosol)
   Genes: SP5UMMC_RS0102695 or SP5UMMC_RS0105370

2. Phosphate acetyltransferase (PTA2), EC 2.3.1.8
   phosphate + Propanoyl-CoA -> CoA + Propanoyl phosphate  (cytosol)
   Genes: SP5UMMC_RS0103275

3. Propionate kinase (PPAKr), EC 2.7.2.1
   ADP + Propanoyl phosphate <-> ATP + Propionate  (cytosol)
   Genes: SP5UMMC_RS0106220